Glutathione metabolism in Legionella wadsworthii
Subsystem of 28088.5 (emmamglass/ProbioticsAndWomensHealth), a genome-scale metabolic model of Legionella wadsworthii. It holds 11 reactions and 23 genes.
The model file names no subsystems; reactions are grouped by the subsystem or pathway that their identifiers have in BiGG, VMH, KEGG or MetaCyc, so a group may be only a fragment of its pathway.
The model names genes by KEGG entries, such as ppsc:EHS13_12270. These are probably homologs, not this organism's own genes.

1. S-adenosylmethioninamine:cadaverine 3-aminopropyltransferase (rxn12049_c), EC 2.5.1.16
   Cadaverine + S-Adenosylmethioninamine ⇌ Aminopropylcadaverine + H+ + 5-Methylthioadenosine  (cytosol)
   Genes: ppsc:EHS13_12270 or pcay:FRD00_03105 or lha:LHA_1447

2. Isocitrate Dehydrogenase (Nadp+) (rxn33806_c), EC 1.1.1.42
   NADP + Isocitrate → NADPH + CO2 + 2-Oxoglutarate  (cytosol)
   Genes: lcj:NCTC11976_02772

3. (5-Glutamyl)-peptide:amino-acid 5-glutamyltransferase (rxn11997_c), EC 2.3.2.2
   R-S-Glutathione + H2O ⇌ R-S-Cysteinylglycine + L-Glutamate  (cytosol)
   Genes: lcj:NCTC11976_00200

4. Gamma-Glutamylcysteine Synthetase (rxn27893_c), EC 6.3.2.2
   ATP + L-Glutamate + L-Cysteine → ADP + Phosphate + H+ + gamma-Glutamylcysteine  (cytosol)
   Genes: lsh:CAB17_16205 or lsh:CAB17_05765 or llo:LLO_1875 or cbk:CLL_A1666 or lcj:NCTC11976_01857 or plw:D5F53_14700

5. Glutathione Synthase (rxn27892_c), EC 6.3.2.3
   gamma-Glutamylcysteine + ATP + Glycine → ADP + Phosphate + GSH + H+  (cytosol)
   Genes: lcj:NCTC11976_01858

6. Glutathione Reductase (Nadph) (rxn32133_c), EC 1.6.4.2, 1.8.1.7
   Oxidized glutathione + NADPH + H+ ⇌ NADP + 2 GSH  (cytosol)
   Genes: lcj:NCTC11976_03179 or mzh:Mzhil_1631 or llm:llmg_2331

7. GLUTATHIONE PEROXIDASE 6 (rxn33349_c), EC 1.11.1.9
   H2O2 + 2 GSH → 2 H2O + Oxidized glutathione  (cytosol)
   Genes: lbr:LVIS_2003 or lcj:NCTC11976_01033

8. Glutathione:L-Amino-Acid 5-Glutamyltransferase (rxn05952_c), EC 2.3.2.2
   L-Amino acid + GSH ⇌ (5-L-Glutamyl)-L-amino acid + Cys-Gly  (cytosol)
   Genes: lcj:NCTC11976_00200

9. L-cysteinylglycine dipeptidase (rxn32991_c), EC 3.4.11.1, 3.4.11.2, 3.4.11.23
   Cys-Gly + H2O ⇌ Glycine + L-Cysteine  (cytosol)
   Genes: lcj:NCTC11976_03200 or lcj:NCTC11976_01027 or lcj:NCTC11976_00352 or tid:Thein_1728 or lcj:NCTC11976_03197 or lcj:NCTC11976_02264

10. Cytosol Aminopeptidase (rxn31689_c), EC 3.4.11.1, 3.4.11.2, 3.4.11.23
   R-S-Cysteinylglycine + H2O ⇌ R-S-Alanine + Glycine  (cytosol)
   Genes: lcj:NCTC11976_03200 or lcj:NCTC11976_01027 or lcj:NCTC11976_00352 or tid:Thein_1728 or lcj:NCTC11976_03197 or lcj:NCTC11976_02264

11. Glutathione Gamma-Glutamylaminopeptidase (rxn33431_c), EC 2.3.2.2, 3.4.19.13
   H2O + GSH ⇌ L-Glutamate + Cys-Gly  (cytosol)
   Genes: lcj:NCTC11976_00200